Cardiolipin Biosynthesis CL(18:1(9Z)/22:6(4Z,7Z,10Z,13Z,16Z,19Z)/18:2(9Z,12Z)/18:1(11Z)) (SMP0094709, PW095730)

Organism: Rattus norvegicus
Category: Metabolic

Summary:
Cardiolipin (CL) is an important component of the inner mitochondrial membrane where it constitutes about 20% of the total lipid composition. It is essential for the optimal function of numerous enzymes that are involved in mitochondrial energy metabolism (Wikipedia). Cardiolipin biosynthesis occurs mainly in the mitochondria, but there also exists an alternative synthesis route for CDP-diacylglycerol that takes place in the endoplasmic reticulum. This second route may supplement this pathway. All membrane-localized enzymes are coloured dark green in the image. First, dihydroxyacetone phosphate (or glycerone phosphate) from glycolysis is used by the cytosolic enzyme glycerol-3-phosphate dehydrogenase [NAD(+)] to synthesize sn-glycerol 3-phosphate. Second, the mitochondrial outer membrane enzyme glycerol-3-phosphate acyltransferase esterifies an acyl-group to the sn-1 position of sn-glycerol 3-phosphate to form 1-acyl-sn-glycerol 3-phosphate (lysophosphatidic acid or LPA). Third, the enzyme 1-acyl-sn-glycerol-3-phosphate acyltransferase converts LPA into phosphatidic acid (PA or 1,2-diacyl-sn-glycerol 3-phosphate) by esterifying an acyl-group to the sn-2 position of the glycerol backbone. PA is then transferred to the inner mitochondrial membrane to continue cardiolipin synthesis. Fourth, magnesium-dependent phosphatidate cytidylyltransferase catalyzes the conversion of PA into CDP-diacylglycerol. Fifth, CDP-diacylglycerol--glycerol-3-phosphate 3-phosphatidyltransferase synthesizes phosphatidylglycerophosphate (PGP). Sixth, phosphatidylglycerophosphatase and protein-tyrosine phosphatase dephosphorylates PGP to form phosphatidylglycerol (PG). Last, cardiolipin synthase catalyzes the synthesis of cardiolipin by transferring a phosphatidyl group from a second CDP-diacylglycerol to PG. It requires a divalent metal cation cofactor.

Reactions:
1. NADH + Dihydroxyacetone phosphate + Hydrogen Ion => NAD + Glycerol 3-phosphate; catalyst: Glycerol-3-phosphate dehydrogenase [NAD(+)], cytoplasmic (Gpd1l)
2. Oleoyl-CoA + Glycerol 3-phosphate => Coenzyme A + LPA(18:1(9Z)/0:0); catalyst: Glycerol-3-phosphate acyltransferase 2, mitochondrial (Gpat2)
3. Docosahexaenoyl-CoA + LPA(18:1(9Z)/0:0) => Coenzyme A + PA(18:1(9Z)/22:6(4Z,7Z,10Z,13Z,16Z,19Z)); catalyst: 1-acylglycerol-3-phosphate O-acyltransferase 1
4. Transport: PA(18:1(9Z)/22:6(4Z,7Z,10Z,13Z,16Z,19Z)) [Mitochondrial Outer Membrane] => PA(18:1(9Z)/22:6(4Z,7Z,10Z,13Z,16Z,19Z)) [Mitochondrial Inner Membrane]
5. Cytidine triphosphate + PA(18:1(9Z)/22:6(4Z,7Z,10Z,13Z,16Z,19Z)) => CDP-DG(18:1(9Z)/22:6(4Z,7Z,10Z,13Z,16Z,19Z)) + Pyrophosphate; catalyst: Phosphatidate cytidylyltransferase (Cds2); EC 2.7.7.41
6. CDP-DG(18:1(9Z)/22:6(4Z,7Z,10Z,13Z,16Z,19Z)) + Glycerol 3-phosphate => Cytidine monophosphate + PGP(18:1(9Z)/22:6(4Z,7Z,10Z,13Z,16Z,19Z)); catalyst: CDP-diacylglycerol--glycerol-3-phosphate 3-phosphatidyltransferase (Pgs1); EC 2.7.8.5
7. Water + PGP(18:1(9Z)/22:6(4Z,7Z,10Z,13Z,16Z,19Z)) => PG(18:1(9Z)/22:6(4Z,7Z,10Z,13Z,16Z,19Z)) + Phosphate; catalyst: Phosphatidylglycerophosphatase and protein-tyrosine phosphatase 1 (Ptpmt1)
8. CDP-DG(18:2(9Z,12Z)/18:1(11Z)) + PG(18:1(9Z)/22:6(4Z,7Z,10Z,13Z,16Z,19Z)) => Cytidine monophosphate + CL(18:1(9Z)/22:6(4Z,7Z,10Z,13Z,16Z,19Z)/18:2(9Z,12Z)/18:1(11Z)); catalyst: Cardiolipin synthase (CMP-forming) (Crls1)

Linked pathways:
Glycolysis via Dihydroxyacetone phosphate

Proteins:
Phosphatidate cytidylyltransferase (Cds2, G3V8W2); Phosphatidylglycerophosphatase and protein-tyrosine phosphatase 1 (Ptpmt1, G3V7B6); CDP-diacylglycerol--glycerol-3-phosphate 3-phosphatidyltransferase (Pgs1, D4A5W8); Cardiolipin synthase (CMP-forming) (Crls1, Q5U2V5); Glycerol-3-phosphate dehydrogenase [NAD(+)] (Gpd1l, D3ZAP9); Glycerol-3-phosphate acyltransferase 2, mitochondrial (Gpat2, D3ZI76); 1-acylglycerol-3-phosphate O-acyltransferase 1

Metabolites:
CDP-DG(18:1(9Z)/22:6(4Z,7Z,10Z,13Z,16Z,19Z)); CDP-DG(18:2(9Z,12Z)/18:1(11Z)); CL(18:1(9Z)/22:6(4Z,7Z,10Z,13Z,16Z,19Z)/18:2(9Z,12Z)/18:1(11Z)); Coenzyme A; Cytidine monophosphate; Cytidine triphosphate; Dihydroxyacetone phosphate; Docosahexaenoyl-CoA; Glycerol 3-phosphate; Hydrogen Ion; LPA(18:1(9Z)/0:0); NAD; NADH; Oleoyl-CoA; PA(18:1(9Z)/22:6(4Z,7Z,10Z,13Z,16Z,19Z)); PG(18:1(9Z)/22:6(4Z,7Z,10Z,13Z,16Z,19Z)); PGP(18:1(9Z)/22:6(4Z,7Z,10Z,13Z,16Z,19Z)); Phosphate; Pyrophosphate; Water